AGORA2 Haemophilus haemolyticus M19501: Vitamin B2 metabolism
Organism: Haemophilus haemolyticus M19501
14 reactions and 13 genes.
Reactions are grouped by the subsystem they have in other AGORA2 strains.

reaction | equation | compartment | EC | gene rule | PMID
3,4-Dihydroxy-2-butanone-4-phosphate synthase | D-ribulose 5-phosphate(2-) => 3,4-dihydroxy-2-butanone 4-phosphate + Formate + H+ | cytoplasm | 4.1.99.12 | 1028803.3.peg.1669 | -
riboflavin synthase | 4-(1-D-Ribitylamino)-5-aminouracil + 3,4-dihydroxy-2-butanone 4-phosphate => 6,7-Dimethyl-8-(1-D-ribityl)lumazine + 2 H2O + phosphate | cytoplasm | 2.5.1.9 | 1028803.3.peg.1048 | -
riboflavin synthase | 2 6,7-Dimethyl-8-(1-D-ribityl)lumazine => 4-(1-D-Ribitylamino)-5-aminouracil + Riboflavin | cytoplasm | 2.5.1.9 | 1028803.3.peg.1536 | -
Riboflavin Kinase | ATP + Riboflavin => ADP + FMN + H+ | cytoplasm | 2.7.1.26 | 1028803.3.peg.609 | -
FMN Adenylyltransferase | ATP + FMN + H+ => FAD + Diphosphate | cytoplasm | 2.7.7.2 | 1028803.3.peg.609 | -
Ferroxidase | 4 Fe2+ + 4 H+ + O2 => 4 Fe3+ + 2 H2O | cytoplasm | 1.16.3.1 | g.23309.CDS.1542 | -
GTP cyclohydrolase II | GTP + 3 H2O => 2,5-Diamino-6-hydroxy-4-(5-phosphoribosylamino)-pyrimidine + Formate + 2 H+ + Diphosphate | cytoplasm | 3.5.4.25 | g.23309.CDS.919 | -
diaminohydroxyphosphoribosylaminopyrimidine deaminase | 2,5-Diamino-6-hydroxy-4-(5-phosphoribosylamino)-pyrimidine + H2O + H+ => 5-Amino-6-(5-phosphoribosylamino)uracil + Ammonium | cytoplasm | 3.5.4.26 | g.23309.CDS.871 and g.23309.CDS.871 | -
5-amino-6-(5-phosphoribosylamino)uracil reductase | 5-Amino-6-(5-phosphoribosylamino)uracil + H+ + NADPH => 5-Amino-6-(5-phosphoribitylamino)uracil + NADP+ | cytoplasm | 1.1.1.193 | 1028803.3.peg.883 | -
pyrimidine phosphatase | 5-Amino-6-(5-phosphoribitylamino)uracil + H2O => 4-(1-D-Ribitylamino)-5-aminouracil + phosphate | cytoplasm | 3.1.3.- | - | -
GTP cyclohydrolase II (25drapp) | GTP + 3 H2O => 2,5-Diamino-6-(ribosylamino)-4-(3H)-pyrimidinone 5-phosphate + Formate + 2 H+ + Diphosphate | cytoplasm | 3.5.4.25 | 1028803.3.peg.416 | -
diaminohydroxyphosphoribosylaminopryrimidine deaminase (25drapp) | 2,5-Diamino-6-(ribosylamino)-4-(3H)-pyrimidinone 5-phosphate + H2O + H+ => 5-Amino-6-(5-phosphoribosylamino)uracil + Ammonium | cytoplasm | 3.5.4.26 | 1028803.3.peg.883 | -
GTP diphosphokinase | ATP + GTP => AMP + Guanosine 3-diphosphate 5-triphosphate + H+ | cytoplasm | 2.7.6.5 | g.23309.CDS.1573 or g.23309.CDS.815 | -
5-Nucleotidase (dTMP) | H2O + NMN => phosphate + N-Ribosylnicotinamide | cytoplasm | 3.1.3.35, 3.1.3.5, 3.1.3.89 | g.23309.CDS.15 or g.23309.CDS.612 | -